Alcanivorax-pacificus (paromita98/RECONSTRUCTION-OF-GENOME-SCALE-METABOLIC-MODEL): acyl-[acyl-carrier protein] thioesterase pathway
Organism: Isoalcanivorax pacificus
6 reactions and 2 genes.

- H2O + Dodecanoyl-ACP -> H+ + ACP + ddca in the cytosol. Dodecanoyl-[acyl-carrier-protein] hydrolase (EC 3.1.2.21), encoded by NZ_CP004387_1_391663_389438 or NZ_CP004387_1_515830_513470.
- H2O + Decanoyl-ACP -> H+ + ACP + Decanoate in the cytosol. fatty-acyl-ACP hydrolase (EC 3.1.2.14), no gene assigned.
- H2O + Myristoyl-ACP -> H+ + ACP + Myristic acid in the cytosol. fatty-acyl-ACP hydrolase (EC 3.1.2.14), no gene assigned.
- H2O + Octanoyl-ACP -> H+ + ACP + octanoate in the cytosol. fatty-acyl-ACP hydrolase (EC 3.1.2.14), no gene assigned.
- H2O + Octadecanoyl-ACP -> H+ + ACP + ocdca in the cytosol. fatty-acyl-ACP hydrolase (EC 3.1.2.14), no gene assigned.
- H2O + Stearoyl-[acyl-carrier protein] -> H+ + ACP + ocdca in the cytosol. RXN-9548 (EC 3.1.2.14), no gene assigned.